Cardiolipin Biosynthesis CL(a-13:0/18:2(9Z,11Z)/i-20:0/i-22:0)[rac] (SMP0353120)

Organism: Homo sapiens
Category: Metabolite Pathway / Metabolic

Reactions among these elements:
1. Dihydroxyacetone phosphate + NADH => Glycerol 3-phosphate + NAD; catalysed by Glycerol-3-phosphate dehydrogenase [NAD(+)], cytoplasmic (GPD1)
2. Anteisotridecanoyl-CoA + Glycerol 3-phosphate => Coenzyme A + LysoPA(a-13:0/0:0); catalysed by Glycerol-3-phosphate acyltransferase (GPAM)
3. LysoPA(a-13:0/0:0) + (9Z,11Z)-Octadecadienoyl-CoA => PA(a-13:0/18:2(9Z,11Z)) + Coenzyme A; catalysed by 1-Acyl-sn-glycerol-3-phosphate acyltransferase epsilon (AGPAT5)
4. Cytidine triphosphate + PA(a-13:0/18:2(9Z,11Z)) => Pyrophosphate + CDP-DG(a-13:0/18:2(9Z,11Z)); catalysed by Phosphatidate cytidylyltransferase 2 (CDS2)
5. CDP-DG(a-13:0/18:2(9Z,11Z)) + Glycerol 3-phosphate => PGP(a-13:0/18:2(9Z,11Z)) + Cytidine monophosphate; catalysed by CDP-diacylglycerol--glycerol-3-phosphate 3-phosphatidyltransferase, mitochondrial (PGS1)

Proteins:
Glycerol-3-phosphate dehydrogenase [NAD(+)], cytoplasmic (GPD1, P21695); 1-Acyl-sn-glycerol-3-phosphate acyltransferase epsilon (AGPAT5, Q9NUQ2); Phosphatidate cytidylyltransferase 2 (CDS2, O95674); CDP-diacylglycerol--glycerol-3-phosphate 3-phosphatidyltransferase, mitochondrial (PGS1, Q32NB8); Phosphatidylglycerophosphatase and protein-tyrosine phosphatase 1 (PTPMT1, Q8WUK0); Cardiolipin synthase (CRLS1, Q9UJA2); Glycerol-3-phosphate acyltransferase

Genes in the diagram:
GPAM

Metabolites:
(9Z,11Z)-Octadecadienoyl-CoA; Anteisotridecanoyl-CoA; CDP-DG(a-13:0/18:2(9Z,11Z)); CDP-DG(i-20:0/i-22:0); Coenzyme A; Cytidine monophosphate; Cytidine triphosphate; Dihydroxyacetone phosphate; Glycerol 3-phosphate; Hydrogen Ion; LysoPA(a-13:0/0:0); NAD; NADH; PA(a-13:0/18:2(9Z,11Z)); PG(16:0/16:0); PGP(a-13:0/18:2(9Z,11Z)); Phosphate; Pyrophosphate; Water

Description:
Cardiolipin (CL) is an important component of the inner mitochondrial membrane where it constitutes about 20% of the total lipid composition. It is essential for the optimal function of numerous enzymes that are involved in mitochondrial energy metabolism (Wikipedia). Cardiolipin biosynthesis occurs mainly in the mitochondria, but there also exists an alternative synthesis route for CDP-diacylglycerol that takes place in the endoplasmic reticulum. This second route may supplement this pathway. All membrane-localized enzymes are coloured dark green in the image. First, dihydroxyacetone phosphate (or glycerone phosphate) from glycolysis is used by the cytosolic enzyme glycerol-3-phosphate dehydrogenase [NAD(+)] to synthesize sn-glycerol 3-phosphate. Second, the mitochondrial outer membrane enzyme glycerol-3-phosphate acyltransferase esterifies an acyl-group to the sn-1 position of sn-glycerol 3-phosphate to form 1-acyl-sn-glycerol 3-phosphate (lysophosphatidic acid or LPA). Third, the enzyme 1-acyl-sn-glycerol-3-phosphate acyltransferase converts LPA into phosphatidic acid (PA or 1,2-diacyl-sn-glycerol 3-phosphate) by esterifying an acyl-group to the sn-2 position of the glycerol backbone. PA is then transferred to the inner mitochondrial membrane to continue cardiolipin synthesis. Fourth, magnesium-dependent phosphatidate cytidylyltransferase catalyzes the conversion of PA into CDP-diacylglycerol. Fifth, CDP-diacylglycerol--glycerol-3-phosphate 3-phosphatidyltransferase synthesizes phosphatidylglycerophosphate (PGP). Sixth, phosphatidylglycerophosphatase and protein-tyrosine phosphatase dephosphorylates PGP to form phosphatidylglycerol (PG). Last, cardiolipin synthase catalyzes the synthesis of cardiolipin by transferring a phosphatidyl group from a second CDP-diacylglycerol to PG. It requires a divalent metal cation cofactor.

References:
PMID 16678169, PMID 21173190, PMID 22409430, PMID 16460752, PMID 24549054, PMID 7772607, PMID 14702039, PMID 17974005